One subsystem of Marvinbryantia_formatexigens_I_52_DSM_14469 (opencobra/cobratoolbox), a genome-scale metabolic model of Marvinbryantia formatexigens: 3 reactions and 5 genes.

- glyoxylate + H2O + NAD+ -> 2 H+ + NADH + oxalate(2-) in the cytosol. Glyoxylate Oxidase, encoded by 478749.5.peg.1239.
- 2-phosphonatoglycolate(3-) + H2O -> glycolate + phosphate in the cytosol. Phosphoglycolate Phosphatase (EC 3.1.3.18), encoded by 478749.5.peg.1131 or 478749.5.peg.1630.
- L-tartrate -> H2O + Oxaloacetate in the cytosol. L(+)-tartrate dehydratase (EC 4.2.1.32), encoded by 478749.5.peg.1179 and 478749.5.peg.1180.

Genes: 478749.5.peg.1239, 478749.5.peg.1131, 478749.5.peg.1630, 478749.5.peg.1179, 478749.5.peg.1180

Subsystem: Glyoxylate and dicarboxylate metabolism